A KEGG organism pathway
Organism: Desulfovibrio sp. G11 (Prokaryotes > Bacteria > Thermodesulfobacteriota > Desulfovibrio)
Projected from a reference pathway through KEGG orthologs, so not all of it need apply to this organism.

[Reaction sequence 1 (genes listed for only part of it)]
1. Sulfate => Adenylyl sulfate. Reaction R00529. No gene is listed for this step.
2. Adenylyl sulfate => Sulfite. AMP + Sulfite + FAD <=> Adenylyl sulfate + FADH2 (R08553, EC 1.8.99.2). Catalysed by adenylylsulfate reductase, subunit A: aprA (CNY67_01440); adenylylsulfate reductase, subunit B: aprB (CNY67_01435).
3. Sulfite => Protein-trisulfide. Protein-trisulfide + NAD+ + 3 H2O <=> Protein dithiol + Sulfite + NADH + H+ (R00861, EC 1.8.1.22). Catalysed by dissimilatory sulfite reductase alpha subunit: dsrA (CNY67_09565), dsrA (CNY67_15025); dissimilatory sulfite reductase beta subunit: dsrB (CNY67_09570), dsrB (CNY67_15020).
4. Protein-trisulfide => Hydrogen sulfide. Hydrogen sulfide + Protein dithiol + 2 p-Benzoquinone <=> Protein-trisulfide + 2 Hydroquinone (R13227, EC 1.8.5.10). Catalysed by [DsrC]-trisulfide reductase subunit M: CNY67_12175; [DsrC]-trisulfide reductase subunit K: CNY67_12180; [DsrC]-trisulfide reductase subunit J: CNY67_12185; [DsrC]-trisulfide reductase subunit O: CNY67_12190; [DsrC]-trisulfide reductase subunit P: CNY67_12195.

[Further reactions]
  Adenylyl sulfate => 3'-Phosphoadenylyl sulfate. ATP + Adenylyl sulfate <=> ADP + 3'-Phosphoadenylyl sulfate (R00509, EC 2.7.1.25). Catalysed by adenylylsulfate kinase: CNY67_00670.
  Thiosulfate => Tetrathionate. 2 Thiosulfate + 2 Ferricytochrome c <=> Tetrathionate + 2 Ferrocytochrome c (R00029, EC 1.8.2.2). Catalysed by thiosulfate dehydrogenase: CNY67_12735.
  Hydrogen sulfide => L-Cysteine. O-Acetyl-L-serine + Hydrogen sulfide <=> L-Cysteine + Acetate (R00897, EC 2.5.1.47). Catalysed by cysteine synthase: cysK (CNY67_00835).

This pathway is Sulfur cycle - Desulfovibrio sp. G11.
KEGG pathway def01320
Class: Pathway map

[Modules complete in this genome]
  Cysteine biosynthesis, serine => cysteine (M00021)
